Xylene degradation in Helicobacter pylori OK113
Subsystem of Path2Models BMID000000142197, a genome-scale metabolic model of Helicobacter pylori OK113. It holds 1 reaction and 1 gene.
The model assigns no subsystems; reactions are grouped by the KEGG pathway of their KEGG reaction, so a group may be only a fragment of its pathway. Arrows are two-way because the pipeline did not curate directions.

1. 2-Hydroxy-5-methyl-cis,cis-muconate 2-Oxo-5-methyl-cis-muconate isomerase (MNXR30526_i), EC 5.3.2.-
   2-Hydroxy-5-methyl-cis,cis-muconate <-> 5-methyl-2-oxo-3-hexene-1,6-dioate  (intracellular)
   Genes: HPOK113_0931